One subsystem of blankName (saracardoso/Metabolic_Models), a genome-scale metabolic model of Homo sapiens: 8 reactions and 3 genes.

1. MAR08664, EC 4.2.1.56
   (3S)-citramalyl-CoA => H2O + itaconyl-CoA  (mitochondria)
   KEGG R02491; MetaNetX MNXR96733 Closed in the default model.

2. MAR08662, EC 6.2.1.5
   CoA + GTP + itaconate <=> GDP + itaconyl-CoA + Pi  (mitochondria)
   Genes: (SUCLG1 and SUCLG2) or (SUCLA2 and SUCLG1)
   KEGG R02405; MetaNetX MNXR100883

3. MAR08663, EC 6.2.1.5
   ADP + itaconyl-CoA + Pi <=> ATP + CoA + itaconate  (mitochondria)
   Genes: (SUCLG1 and SUCLG2) or (SUCLA2 and SUCLG1)
   KEGG R02404; MetaNetX MNXR100884

4. MAR08665, EC 4.2.1.56
   (3S)-citramalyl-CoA => H2O + mesaconyl-CoA  (mitochondria)
   MetaNetX MNXR101512 Closed in the default model.

5. MAR08667, EC 6.2.1.5
   ADP + mesaconyl-CoA + Pi <=> ATP + CoA + mesaconate  (mitochondria)
   Genes: (SUCLG1 and SUCLG2) or (SUCLA2 and SUCLG1)
   MetaNetX MNXR101452

6. MAR08668, EC 6.2.1.5
   CoA + GTP + mesaconate <=> GDP + mesaconyl-CoA + Pi  (mitochondria)
   Genes: (SUCLG1 and SUCLG2) or (SUCLA2 and SUCLG1)
   MetaNetX MNXR101453

7. MAR08669
   H2O + mesaconyl-CoA => acetyl-CoA + pyruvate  (mitochondria)
   MetaNetX MNXR101469 Closed in the default model.

8. MAR08666, EC 4.1.3.25
   (3S)-citramalyl-CoA => acetyl-CoA + pyruvate  (mitochondria)
   Rhea 22613, 22612; KEGG R00237; MetaNetX MNXR96735 Closed in the default model.

Genes: SUCLG1, SUCLG2, SUCLA2

Subsystem: C5-branched dibasic acid metabolism